AGORA2 Escherichia coli DEC2E: Transport, periplasmatic (part 1 of 6)
Organism: Escherichia coli DEC2E
1137 reactions.

reaction | equation | compartment | EC | gene rule | PMID
15DAPtex: 1,5-Diaminopentane diffusion extracellular to periplasm | 1,5-Diaminopentane [extracellular space] <=> 1,5-Diaminopentane [periplasm] | several | - | - | -
CADVtpp: Lysine/Cadaverine antiporter, periplasmatic | 1,5-Diaminopentane [cytosol] + H+ [periplasm] + L-lysine [periplasm] <=> 1,5-Diaminopentane [periplasm] + H+ [cytosol] + L-lysine [cytosol] | several | - | - | -
LYSt2rpp: L-lysine reversible transport via proton symport, periplasmatic | H+ [periplasm] + L-lysine [periplasm] <=> H+ [cytosol] + L-lysine [cytosol] | several | - | - | -
15DAPtpp: 1,5-Diaminopentane (cadaverine) export, periplasmatic | 1,5-Diaminopentane [cytosol] => 1,5-Diaminopentane [periplasm] | several | - | - | -
1HIBUPGLU_Stex: 1-hydroxy S-ibuprofen-glucuronide diffusion extracellular to periplasm | 1-hydroxy S-ibuprofen-glucuronide [extracellular space] <=> 1-hydroxy S-ibuprofen-glucuronide [periplasm] | several | - | - | -
1HIBUPGLU_St2pp: Glucuronate transport in via proton symport (in),1-hydroxy S-ibuprofen-glucuronide, periplasmatic | 1-hydroxy S-ibuprofen-glucuronide [periplasm] + H+ [periplasm] => 1-hydroxy S-ibuprofen-glucuronide [cytosol] + H+ [cytosol] | several | - | - | -
1HIBUP_Stepp: beta-glucuronidase reaction product export,1-hydroxy S-ibuprofen, periplasmatic | 1-hydroxy S-ibuprofen [cytosol] => 1-hydroxy S-ibuprofen [periplasm] | several | - | - | -
1HIBUP_Stex: 1-hydroxy S-ibuprofen diffusion extracellular to periplasm | 1-hydroxy S-ibuprofen [extracellular space] <=> 1-hydroxy S-ibuprofen [periplasm] | several | - | - | -
1HMDGLUCtex: 1-OH-midazolam-glucuronide diffusion extracellular to periplasm | 1-OH-midazolam-glucuronide [extracellular space] <=> 1-OH-midazolam-glucuronide [periplasm] | several | - | - | -
1HMDGLUCt2pp: Glucuronate transport in via proton symport 1-OH-midazolam-glucuronide, periplasmatic | 1-OH-midazolam-glucuronide [periplasm] + H+ [periplasm] => 1-OH-midazolam-glucuronide [cytosol] + H+ [cytosol] | several | - | - | -
1OHMDZtepp: beta-glucuronidase reaction product export 1-OH-midazolam, periplasmatic | 1-OH-midazolam [cytosol] => 1-OH-midazolam [periplasm] | several | - | - | -
1OHMDZtex: 1-OH-midazolam diffusion extracellular to periplasm | 1-OH-midazolam [extracellular space] <=> 1-OH-midazolam [periplasm] | several | - | - | -
2DDGLCNtex: 2-Dehydro-3-deoxy-D-gluconate diffusion extracellular to periplasm | 2-Dehydro-3-deoxy-D-gluconate [extracellular space] <=> 2-Dehydro-3-deoxy-D-gluconate [periplasm] | several | - | - | -
DDGLCNt2rpp: 2-dehydro-3-deoxy-D-gluconate transport via proton symport, reversible, periplasmatic | 2-Dehydro-3-deoxy-D-gluconate [periplasm] + H+ [periplasm] <=> 2-Dehydro-3-deoxy-D-gluconate [cytosol] + H+ [cytosol] | several | - | - | -
2DMMQ8tex: 2-Demethylmenaquinone 8 diffusion extracellular to periplasm | 2-Demethylmenaquinone 8 [extracellular space] <=> 2-Demethylmenaquinone 8 [periplasm] | several | - | - | -
2DMMQ8abcpp: 2-Demethylmenaquinone 8 uptake via ABC transporter, periplasmatic | 2-Demethylmenaquinone 8 [periplasm] + ATP [cytosol] + H2O [cytosol] => 2-Demethylmenaquinone 8 [cytosol] + ADP [cytosol] + H+ [cytosol] + phosphate [cytosol] | several | - | - | -
2HATVACIDGLUCtex: 2-hydroxy-atorvastatin-acyl-glucuronide diffusion extracellular to periplasm | 2-hydroxy-atorvastatin-acyl-glucuronide [extracellular space] <=> 2-hydroxy-atorvastatin-acyl-glucuronide [periplasm] | several | - | - | -
2HATVACIDGLUCt2pp: Glucuronate transport in via proton symport 2-hydroxy-atorvastatin-acyl-glucuronide, periplasmatic | 2-hydroxy-atorvastatin-acyl-glucuronide [periplasm] + H+ [periplasm] => 2-hydroxy-atorvastatin-acyl-glucuronide [cytosol] + H+ [cytosol] | several | - | - | -
2HATVACIDtepp: beta-glucuronidase reaction product export 2-hydroxy-atorvastatin-acid / ortho-hydroxy-atorvastatin acid, periplasmatic | 2-hydroxy-atorvastatin-acid / ortho-hydroxy-atorvastatin acid [cytosol] => 2-hydroxy-atorvastatin-acid / ortho-hydroxy-atorvastatin acid [periplasm] | several | - | - | -
2HATVACIDtex: 2-hydroxy-atorvastatin-acid / ortho-hydroxy-atorvastatin acid diffusion extracellular to periplasm | 2-hydroxy-atorvastatin-acid / ortho-hydroxy-atorvastatin acid [extracellular space] <=> 2-hydroxy-atorvastatin-acid / ortho-hydroxy-atorvastatin acid [periplasm] | several | - | - | -
2HATVLACGLUCtex: 2-hydroxy-atorvastatin-lactone-glucuronide diffusion extracellular to periplasm | 2-hydroxy-atorvastatin-lactone-glucuronide [extracellular space] <=> 2-hydroxy-atorvastatin-lactone-glucuronide [periplasm] | several | - | - | -
2HATVLACGLUCt2pp: Glucuronate transport in via proton symport 2-hydroxy-atorvastatin-lactone-glucuronide, periplasmatic | 2-hydroxy-atorvastatin-lactone-glucuronide [periplasm] + H+ [periplasm] => 2-hydroxy-atorvastatin-lactone-glucuronide [cytosol] + H+ [cytosol] | several | - | - | -
2HATVLACtepp: beta-glucuronidase reaction product export 2-hydroxy-atorvastatin-lactone / ortho-hydroxy-atorvastatin lactone, periplasmatic | 2-hydroxy-atorvastatin-lactone / ortho-hydroxy-atorvastatin lactone [cytosol] => 2-hydroxy-atorvastatin-lactone / ortho-hydroxy-atorvastatin lactone [periplasm] | several | - | - | -
2HATVLACtex: 2-hydroxy-atorvastatin-lactone / ortho-hydroxy-atorvastatin lactone diffusion extracellular to periplasm | 2-hydroxy-atorvastatin-lactone / ortho-hydroxy-atorvastatin lactone [extracellular space] <=> 2-hydroxy-atorvastatin-lactone / ortho-hydroxy-atorvastatin lactone [periplasm] | several | - | - | -
2HIBUPGLU_Stex: 2-hydroxy S-ibuprofen-glucuronide diffusion extracellular to periplasm | 2-hydroxy S-ibuprofen-glucuronide [extracellular space] <=> 2-hydroxy S-ibuprofen-glucuronide [periplasm] | several | - | - | -
2HIBUPGLU_St2pp: Glucuronate transport in via proton symport (in),2-hydroxy S-ibuprofen-glucuronide, periplasmatic | 2-hydroxy S-ibuprofen-glucuronide [periplasm] + H+ [periplasm] => 2-hydroxy S-ibuprofen-glucuronide [cytosol] + H+ [cytosol] | several | - | - | -
2HIBUP_Stepp: beta-glucuronidase reaction product export,2-hydroxy-S-ibuprofen, periplasmatic | 2-hydroxy-S-ibuprofen [cytosol] => 2-hydroxy-S-ibuprofen [periplasm] | several | - | - | -
2HIBUP_Stex: 2-hydroxy-S-ibuprofen diffusion extracellular to periplasm | 2-hydroxy-S-ibuprofen [extracellular space] <=> 2-hydroxy-S-ibuprofen [periplasm] | several | - | - | -
2HYOXPLACtex: 2-Hydroxyphenylacetate diffusion extracellular to periplasm | 2-Hydroxyphenylacetate [extracellular space] <=> 2-Hydroxyphenylacetate [periplasm] | several | - | - | -
2HYOXPLACt2rpp: 2-Hydroxyphenylacetate transport in via proton symport reversible, periplasmatic | 2-Hydroxyphenylacetate [periplasm] + H+ [periplasm] <=> 2-Hydroxyphenylacetate [cytosol] + H+ [cytosol] | several | - | - | -
2OBUTtex: 2-Oxobutanoate diffusion extracellular to periplasm | 2-Oxobutanoate [extracellular space] <=> 2-Oxobutanoate [periplasm] | several | - | - | -
2OBUTt2rpp: 2-Oxobutanoate transport via proton symport, reversible, periplasmatic | 2-Oxobutanoate [periplasm] + H+ [periplasm] <=> 2-Oxobutanoate [cytosol] + H+ [cytosol] | several | - | - | -
2OH_CBZ_GLCtex: 2-Hydroxy Carbamazepine Glucuronide diffusion extracellular to periplasm | 2-Hydroxy Carbamazepine Glucuronide [extracellular space] <=> 2-Hydroxy Carbamazepine Glucuronide [periplasm] | several | - | - | -
2OH_CBZ_GLCt2pp: Glucuronate transport in via proton symport 2-Hydroxy Carbamazepine Glucuronide, periplasmatic | 2-Hydroxy Carbamazepine Glucuronide [periplasm] + H+ [periplasm] => 2-Hydroxy Carbamazepine Glucuronide [cytosol] + H+ [cytosol] | several | - | - | -
2OH_CBZtepp: beta-glucuronidase reaction product export 2-Hydroxycarbamazepine, periplasmatic | 2-Hydroxycarbamazepine [cytosol] => 2-Hydroxycarbamazepine [periplasm] | several | - | - | -
2OH_CBZtex: 2-Hydroxycarbamazepine diffusion extracellular to periplasm | 2-Hydroxycarbamazepine [extracellular space] <=> 2-Hydroxycarbamazepine [periplasm] | several | - | - | -
2OH_MTZ_GLCtex: 2-Hydroxymetronidazole Glucuronide diffusion extracellular to periplasm | 2-Hydroxymetronidazole Glucuronide [extracellular space] <=> 2-Hydroxymetronidazole Glucuronide [periplasm] | several | - | - | -
2OH_MTZ_GLCt2pp: Glucuronate transport in via proton symport 2-Hydroxymetronidazole Glucuronide, periplasmatic | 2-Hydroxymetronidazole Glucuronide [periplasm] + H+ [periplasm] => 2-Hydroxymetronidazole Glucuronide [cytosol] + H+ [cytosol] | several | - | - | -
2OH_MTZtepp: beta-glucuronidase reaction product export 2-Hydroxymetronidazole, periplasmatic | 2-Hydroxymetronidazole [cytosol] => 2-Hydroxymetronidazole [periplasm] | several | - | - | -
2OH_MTZtex: 2-Hydroxymetronidazole diffusion extracellular to periplasm | 2-Hydroxymetronidazole [extracellular space] <=> 2-Hydroxymetronidazole [periplasm] | several | - | - | -
34DHPHEtex: L-dopa diffusion extracellular to periplasm | L-dopa [extracellular space] <=> L-dopa [periplasm] | several | - | - | -
DOPA34DHPHEtpp: L-Dopa/Dopamine antiport, periplasmatic | L-dopa [periplasm] + Dopamine [cytosol] <=> L-dopa [cytosol] + Dopamine [periplasm] | several | - | - | -
DOPAtex: Dopamine diffusion extracellular to periplasm | Dopamine [extracellular space] <=> Dopamine [periplasm] | several | - | - | -
3HIBUPGLU_Stex: 3-hydroxy S-ibuprofen-glucuronide diffusion extracellular to periplasm | 3-hydroxy S-ibuprofen-glucuronide [extracellular space] <=> 3-hydroxy S-ibuprofen-glucuronide [periplasm] | several | - | - | -
3HIBUPGLU_St2pp: Glucuronate transport in via proton symport (in),3-hydroxy S-ibuprofen-glucuronide, periplasmatic | 3-hydroxy S-ibuprofen-glucuronide [periplasm] + H+ [periplasm] => 3-hydroxy S-ibuprofen-glucuronide [cytosol] + H+ [cytosol] | several | - | - | -
3HIBUP_Stepp: beta-glucuronidase reaction product export,3-hydroxy S-ibuprofen, periplasmatic | 3-hydroxy S-ibuprofen [cytosol] => 3-hydroxy S-ibuprofen [periplasm] | several | - | - | -
3HIBUP_Stex: 3-hydroxy S-ibuprofen diffusion extracellular to periplasm | 3-hydroxy S-ibuprofen [extracellular space] <=> 3-hydroxy S-ibuprofen [periplasm] | several | - | - | -
3MEACMPtepp: beta-glucuronidase reaction product export 3-methoxy-acetaminophen, periplasmatic | 3-methoxy-acetaminophen [cytosol] => 3-methoxy-acetaminophen [periplasm] | several | - | - | -
3MEACMPtex: 3-methoxy-acetaminophen diffusion extracellular to periplasm | 3-methoxy-acetaminophen [extracellular space] <=> 3-methoxy-acetaminophen [periplasm] | several | - | - | -
3OH_CBZ_GLCtex: 3-Hydroxy Carbamazepine Glucuronide diffusion extracellular to periplasm | 3-Hydroxy Carbamazepine Glucuronide [extracellular space] <=> 3-Hydroxy Carbamazepine Glucuronide [periplasm] | several | - | - | -
3OH_CBZ_GLCt2pp: Glucuronate transport in via proton symport 3-Hydroxy Carbamazepine Glucuronide, periplasmatic | 3-Hydroxy Carbamazepine Glucuronide [periplasm] + H+ [periplasm] => 3-Hydroxy Carbamazepine Glucuronide [cytosol] + H+ [cytosol] | several | - | - | -
3OH_CBZtepp: beta-glucuronidase reaction product export 3-Hydroxycarbamazepine, periplasmatic | 3-Hydroxycarbamazepine [cytosol] => 3-Hydroxycarbamazepine [periplasm] | several | - | - | -
3OH_CBZtex: 3-Hydroxycarbamazepine diffusion extracellular to periplasm | 3-Hydroxycarbamazepine [extracellular space] <=> 3-Hydroxycarbamazepine [periplasm] | several | - | - | -
3OH_DLOR_GLCtex: 3-Hydroxydesloratadine Glucuronide diffusion extracellular to periplasm | 3-Hydroxydesloratadine Glucuronide [extracellular space] <=> 3-Hydroxydesloratadine Glucuronide [periplasm] | several | - | - | -
3OH_DLOR_GLCt2pp: Glucuronate transport in via proton symport 3-Hydroxydesloratadine Glucuronide, periplasmatic | 3-Hydroxydesloratadine Glucuronide [periplasm] + H+ [periplasm] => 3-Hydroxydesloratadine Glucuronide [cytosol] + H+ [cytosol] | several | - | - | -
3OH_DLORtepp: beta-glucuronidase reaction product export 3-Hydroxydesloratadine, periplasmatic | 3-Hydroxydesloratadine [cytosol] => 3-Hydroxydesloratadine [periplasm] | several | - | - | -
3OH_DLORtex: 3-Hydroxydesloratadine diffusion extracellular to periplasm | 3-Hydroxydesloratadine [extracellular space] <=> 3-Hydroxydesloratadine [periplasm] | several | - | - | -
3OH_MDEA_GLCtex: 3-Hydroxy N-Desethylamiodarone Glucuronide (3-Hydroxy_MDEA_Glc) (M15) diffusion extracellular to periplasm | 3-Hydroxy N-Desethylamiodarone Glucuronide (3-Hydroxy_MDEA_Glc) (M15) [extracellular space] <=> 3-Hydroxy N-Desethylamiodarone Glucuronide (3-Hydroxy_MDEA_Glc) (M15) [periplasm] | several | - | - | -
3OH_MDEA_GLCt2pp: Glucuronate transport in via proton symport 3-Hydroxy N-Desethylamiodarone Glucuronide (3-Hydroxy_MDEA_Glc) (M15), periplasmatic | 3-Hydroxy N-Desethylamiodarone Glucuronide (3-Hydroxy_MDEA_Glc) (M15) [periplasm] + H+ [periplasm] => 3-Hydroxy N-Desethylamiodarone Glucuronide (3-Hydroxy_MDEA_Glc) (M15) [cytosol] + H+ [cytosol] | several | - | - | -
3OH_MDEAtepp: beta-glucuronidase reaction product export 3-Hydroxy N-Desethylamiodarone (3-Hydroxy_MDEA) (M8), periplasmatic | 3-Hydroxy N-Desethylamiodarone (3-Hydroxy_MDEA) (M8) [cytosol] => 3-Hydroxy N-Desethylamiodarone (3-Hydroxy_MDEA) (M8) [periplasm] | several | - | - | -
3OH_MDEAtex: 3-Hydroxy N-Desethylamiodarone (3-Hydroxy_MDEA) (M8) diffusion extracellular to periplasm | 3-Hydroxy N-Desethylamiodarone (3-Hydroxy_MDEA) (M8) [extracellular space] <=> 3-Hydroxy N-Desethylamiodarone (3-Hydroxy_MDEA) (M8) [periplasm] | several | - | - | -
3OH_MXN_GLCtex: 3-Hydroxymorphinan O-Glucuronide diffusion extracellular to periplasm | 3-Hydroxymorphinan O-Glucuronide [extracellular space] <=> 3-Hydroxymorphinan O-Glucuronide [periplasm] | several | - | - | -
3OH_MXN_GLCt2pp: Glucuronate transport in via proton symport 3-Hydroxymorphinan O-Glucuronide, periplasmatic | 3-Hydroxymorphinan O-Glucuronide [periplasm] + H+ [periplasm] => 3-Hydroxymorphinan O-Glucuronide [cytosol] + H+ [cytosol] | several | - | - | -
3OH_MXNtepp: beta-glucuronidase reaction product export 3-Hydroxymorphinan, periplasmatic | 3-Hydroxymorphinan [cytosol] => 3-Hydroxymorphinan [periplasm] | several | - | - | -
3OH_MXNtex: 3-Hydroxymorphinan diffusion extracellular to periplasm | 3-Hydroxymorphinan [extracellular space] <=> 3-Hydroxymorphinan [periplasm] | several | - | - | -
4ABUTtex: 4-Aminobutanoate diffusion extracellular to periplasm | 4-Aminobutanoate [extracellular space] <=> 4-Aminobutanoate [periplasm] | several | - | - | -
ABUTt2pp: 4-aminobutyrate reversible transport in via proton symport, irreversible, periplasmatic | 4-Aminobutanoate [periplasm] + H+ [periplasm] => 4-Aminobutanoate [cytosol] + H+ [cytosol] | several | - | - | -
GLUABUTt7pp: 4-aminobutyrate/glutamate antiport, periplasmatic | 4-Aminobutanoate [cytosol] + L-glutamate [periplasm] <=> 4-Aminobutanoate [periplasm] + L-glutamate [cytosol] | several | - | - | -
4ABZtex: 4-Aminobenzoate diffusion extracellular to periplasm | 4-Aminobenzoate [extracellular space] <=> 4-Aminobenzoate [periplasm] | several | - | - | -
4ABZt2pp: 4-aminobenzoic acid transport via proton symport, periplasmatic | 4-Aminobenzoate [periplasm] + H+ [periplasm] => 4-Aminobenzoate [cytosol] + H+ [cytosol] | several | - | - | -
4DH_TPNO_1GLCtex: 4-Dehydroxytempol 1-O-Glucuronide diffusion extracellular to periplasm | 4-Dehydroxytempol 1-O-Glucuronide [extracellular space] <=> 4-Dehydroxytempol 1-O-Glucuronide [periplasm] | several | - | - | -
4DH_TPNO_1GLCt2pp: Glucuronate transport in via proton symport 4-Dehydroxytempol 1-O-Glucuronide, periplasmatic | 4-Dehydroxytempol 1-O-Glucuronide [periplasm] + H+ [periplasm] => 4-Dehydroxytempol 1-O-Glucuronide [cytosol] + H+ [cytosol] | several | - | - | -
4DH_TPNOtepp: beta-glucuronidase reaction product export 4-Dehydroxytempol, periplasmatic | 4-Dehydroxytempol [cytosol] => 4-Dehydroxytempol [periplasm] | several | - | - | -
4DH_TPNOtex: 4-Dehydroxytempol diffusion extracellular to periplasm | 4-Dehydroxytempol [extracellular space] <=> 4-Dehydroxytempol [periplasm] | several | - | - | -
4HMDGLUCtex: 4-OH-midazolam-glucuronide diffusion extracellular to periplasm | 4-OH-midazolam-glucuronide [extracellular space] <=> 4-OH-midazolam-glucuronide [periplasm] | several | - | - | -
4HMDGLUCt2pp: Glucuronate transport in via proton symport 4-OH-midazolam-glucuronide, periplasmatic | 4-OH-midazolam-glucuronide [periplasm] + H+ [periplasm] => 4-OH-midazolam-glucuronide [cytosol] + H+ [cytosol] | several | - | - | -
4OHMDZtepp: beta-glucuronidase reaction product export 4-OH-midazolam, periplasmatic | 4-OH-midazolam [cytosol] => 4-OH-midazolam [periplasm] | several | - | - | -
4OHMDZtex: 4-OH-midazolam diffusion extracellular to periplasm | 4-OH-midazolam [extracellular space] <=> 4-OH-midazolam [periplasm] | several | - | - | -
4OH_DCF_GLCtex: 4-Hydroxydiclofenac Glucuronide diffusion extracellular to periplasm | 4-Hydroxydiclofenac Glucuronide [extracellular space] <=> 4-Hydroxydiclofenac Glucuronide [periplasm] | several | - | - | -
4OH_DCF_GLCt2pp: Glucuronate transport in via proton symport 4-Hydroxydiclofenac Glucuronide, periplasmatic | 4-Hydroxydiclofenac Glucuronide [periplasm] + H+ [periplasm] => 4-Hydroxydiclofenac Glucuronide [cytosol] + H+ [cytosol] | several | - | - | -
4OH_DCFtepp: beta-glucuronidase reaction product export 4-Hydroxydiclofenac, periplasmatic | 4-Hydroxydiclofenac [cytosol] => 4-Hydroxydiclofenac [periplasm] | several | - | - | -
4OH_DCFtex: 4-Hydroxydiclofenac diffusion extracellular to periplasm | 4-Hydroxydiclofenac [extracellular space] <=> 4-Hydroxydiclofenac [periplasm] | several | - | - | -
4OH_KP_GLCtex: 4-Hydroxybenzyl Ketoprofen Glucuronide diffusion extracellular to periplasm | 4-Hydroxybenzyl Ketoprofen Glucuronide [extracellular space] <=> 4-Hydroxybenzyl Ketoprofen Glucuronide [periplasm] | several | - | - | -
4OH_KP_GLCt2pp: Glucuronate transport in via proton symport 4-Hydroxybenzyl Ketoprofen Glucuronide, periplasmatic | 4-Hydroxybenzyl Ketoprofen Glucuronide [periplasm] + H+ [periplasm] => 4-Hydroxybenzyl Ketoprofen Glucuronide [cytosol] + H+ [cytosol] | several | - | - | -
4OH_KPtepp: beta-glucuronidase reaction product export 4-Hydroxybenzyl Ketoprofen, periplasmatic | 4-Hydroxybenzyl Ketoprofen [cytosol] => 4-Hydroxybenzyl Ketoprofen [periplasm] | several | - | - | -
4OH_KPtex: 4-Hydroxybenzyl Ketoprofen diffusion extracellular to periplasm | 4-Hydroxybenzyl Ketoprofen [extracellular space] <=> 4-Hydroxybenzyl Ketoprofen [periplasm] | several | - | - | -
4OH_LEVOLE_GLCtex: 4-Hydroxy Levamisole Glucuronide diffusion extracellular to periplasm | 4-Hydroxy Levamisole Glucuronide [extracellular space] <=> 4-Hydroxy Levamisole Glucuronide [periplasm] | several | - | - | -
4OH_LEVOLE_GLCt2pp: Glucuronate transport in via proton symport 4-Hydroxy Levamisole Glucuronide, periplasmatic | 4-Hydroxy Levamisole Glucuronide [periplasm] + H+ [periplasm] => 4-Hydroxy Levamisole Glucuronide [cytosol] + H+ [cytosol] | several | - | - | -
4OH_LEVOLEtepp: beta-glucuronidase reaction product export 4-Hydroxy Levamisole (M1), periplasmatic | 4-Hydroxy Levamisole (M1) [cytosol] => 4-Hydroxy Levamisole (M1) [periplasm] | several | - | - | -
4OH_LEVOLEtex: 4-Hydroxy Levamisole (M1) diffusion extracellular to periplasm | 4-Hydroxy Levamisole (M1) [extracellular space] <=> 4-Hydroxy Levamisole (M1) [periplasm] | several | - | - | -
4OH_METH_GLCtex: 4-Hydroxymethamphetamine Glucuronide diffusion extracellular to periplasm | 4-Hydroxymethamphetamine Glucuronide [extracellular space] <=> 4-Hydroxymethamphetamine Glucuronide [periplasm] | several | - | - | -
4OH_METH_GLCt2pp: Glucuronate transport in via proton symport 4-Hydroxymethamphetamine Glucuronide, periplasmatic | 4-Hydroxymethamphetamine Glucuronide [periplasm] + H+ [periplasm] => 4-Hydroxymethamphetamine Glucuronide [cytosol] + H+ [cytosol] | several | - | - | -
4OH_METHtepp: beta-glucuronidase reaction product export 4-Hydroxymethamphetamine, periplasmatic | 4-Hydroxymethamphetamine [cytosol] => 4-Hydroxymethamphetamine [periplasm] | several | - | - | -
4OH_METHtex: 4-Hydroxymethamphetamine diffusion extracellular to periplasm | 4-Hydroxymethamphetamine [extracellular space] <=> 4-Hydroxymethamphetamine [periplasm] | several | - | - | -
4OH_PROPL_GLCtex: 4-Hydroxypropranolol Glucuronide diffusion extracellular to periplasm | 4-Hydroxypropranolol Glucuronide [extracellular space] <=> 4-Hydroxypropranolol Glucuronide [periplasm] | several | - | - | -
4OH_PROPL_GLCt2pp: Glucuronate transport in via proton symport 4-Hydroxypropranolol Glucuronide, periplasmatic | 4-Hydroxypropranolol Glucuronide [periplasm] + H+ [periplasm] => 4-Hydroxypropranolol Glucuronide [cytosol] + H+ [cytosol] | several | - | - | -
4OH_PROPLtepp: beta-glucuronidase reaction product export 4-Hydroxypropanolol, periplasmatic | 4-Hydroxypropanolol [cytosol] => 4-Hydroxypropanolol [periplasm] | several | - | - | -
4OH_PROPLtex: 4-Hydroxypropanolol diffusion extracellular to periplasm | 4-Hydroxypropanolol [extracellular space] <=> 4-Hydroxypropanolol [periplasm] | several | - | - | -
4OH_TRZ_GLCtex: 4-Hydroxy Triazolam Glucuronide diffusion extracellular to periplasm | 4-Hydroxy Triazolam Glucuronide [extracellular space] <=> 4-Hydroxy Triazolam Glucuronide [periplasm] | several | - | - | -
4OH_TRZ_GLCt2pp: Glucuronate transport in via proton symport 4-Hydroxy Triazolam Glucuronide, periplasmatic | 4-Hydroxy Triazolam Glucuronide [periplasm] + H+ [periplasm] => 4-Hydroxy Triazolam Glucuronide [cytosol] + H+ [cytosol] | several | - | - | -
4OH_TRZtepp: beta-glucuronidase reaction product export 4-Hydroxytriazolam, periplasmatic | 4-Hydroxytriazolam [cytosol] => 4-Hydroxytriazolam [periplasm] | several | - | - | -
4OH_TRZtex: 4-Hydroxytriazolam diffusion extracellular to periplasm | 4-Hydroxytriazolam [extracellular space] <=> 4-Hydroxytriazolam [periplasm] | several | - | - | -
4OH_VCZ_GLCtex: 4-Hydroxyvoriconazole Glucuronide diffusion extracellular to periplasm | 4-Hydroxyvoriconazole Glucuronide [extracellular space] <=> 4-Hydroxyvoriconazole Glucuronide [periplasm] | several | - | - | -
4OH_VCZ_GLCt2pp: Glucuronate transport in via proton symport 4-Hydroxyvoriconazole Glucuronide, periplasmatic | 4-Hydroxyvoriconazole Glucuronide [periplasm] + H+ [periplasm] => 4-Hydroxyvoriconazole Glucuronide [cytosol] + H+ [cytosol] | several | - | - | -
4OH_VCZtepp: beta-glucuronidase reaction product export 4-Hydroxyvoriconazole, periplasmatic | 4-Hydroxyvoriconazole [cytosol] => 4-Hydroxyvoriconazole [periplasm] | several | - | - | -
4OH_VCZtex: 4-Hydroxyvoriconazole diffusion extracellular to periplasm | 4-Hydroxyvoriconazole [extracellular space] <=> 4-Hydroxyvoriconazole [periplasm] | several | - | - | -
5ASAtex: 5-aminosalicylic acid (Mesalamine) diffusion extracellular to periplasm | 5-Aminosalicylic Acid (Mesalamine) [extracellular space] <=> 5-Aminosalicylic Acid (Mesalamine) [periplasm] | several | - | - | -
5ASAppp: 5-aminosalicylic acid permease, periplasmatic | 5-Aminosalicylic Acid (Mesalamine) [periplasm] <=> 5-Aminosalicylic Acid (Mesalamine) [cytosol] | several | - | - | -
5FURAtex: 5-Fluorouracil diffusion extracellular to periplasm | 5-Fluorouracil [extracellular space] <=> 5-Fluorouracil [periplasm] | several | - | - | -
5FURAtpp: 5-Fluorouracil transport via Faciliated Diffusion, periplasmatic | 5-Fluorouracil [periplasm] <=> 5-Fluorouracil [cytosol] | several | - | - | -
5MTHFtex: 5-Methyltetrahydrofolate diffusion extracellular to periplasm | 5-Methyltetrahydrofolate [extracellular space] <=> 5-Methyltetrahydrofolate [periplasm] | several | - | - | -
5OHFVSGLUtex: 5-hydroxy-fluvastatin-glucuronide diffusion extracellular to periplasm | 5-hydroxy-fluvastatin-glucuronide [extracellular space] <=> 5-hydroxy-fluvastatin-glucuronide [periplasm] | several | - | - | -
5OHFVSGLUt2pp: Glucuronate transport in via proton symport 5-hydroxy-fluvastatin-glucuronide, periplasmatic | 5-hydroxy-fluvastatin-glucuronide [periplasm] + H+ [periplasm] => 5-hydroxy-fluvastatin-glucuronide [cytosol] + H+ [cytosol] | several | - | - | -
5OHFVStepp: beta-glucuronidase reaction product export 5-hydroxy-fluvastatin, periplasmatic | 5-hydroxy-fluvastatin [cytosol] => 5-hydroxy-fluvastatin [periplasm] | several | - | - | -
5OHFVStex: 5-hydroxy-fluvastatin diffusion extracellular to periplasm | 5-hydroxy-fluvastatin [extracellular space] <=> 5-hydroxy-fluvastatin [periplasm] | several | - | - | -
5OH_SULFP_GLCtex: 5-Hydroxy-Sulfapyridine-O-Glucuronide diffusion extracellular to periplasm | 5-Hydroxy-Sulfapyridine-O-Glucuronide [extracellular space] <=> 5-Hydroxy-Sulfapyridine-O-Glucuronide [periplasm] | several | - | - | -
5OH_SULFP_GLCt2pp: Glucuronate transport in via proton symport 5-Hydroxy-Sulfapyridine-O-Glucuronide, periplasmatic | 5-Hydroxy-Sulfapyridine-O-Glucuronide [periplasm] + H+ [periplasm] => 5-Hydroxy-Sulfapyridine-O-Glucuronide [cytosol] + H+ [cytosol] | several | - | - | -
5OH_SULFPtepp: beta-glucuronidase reaction product export 5-Hydroxy-Sulfapyridine, periplasmatic | 5-Hydroxy-Sulfapyridine [cytosol] => 5-Hydroxy-Sulfapyridine [periplasm] | several | - | - | -
5OH_SULFPtex: 5-Hydroxy-Sulfapyridine diffusion extracellular to periplasm | 5-Hydroxy-Sulfapyridine [extracellular space] <=> 5-Hydroxy-Sulfapyridine [periplasm] | several | - | - | -
6BHGLZGLCtex: 6-beta-OH-gliclazide-glucuronide diffusion extracellular to periplasm | 6-beta-OH-gliclazide-glucuronide [extracellular space] <=> 6-beta-OH-gliclazide-glucuronide [periplasm] | several | - | - | -
6BHGLZGLCt2pp: Glucuronate transport in via proton symport 6-beta-OH-gliclazide-glucuronide, periplasmatic | 6-beta-OH-gliclazide-glucuronide [periplasm] + H+ [periplasm] => 6-beta-OH-gliclazide-glucuronide [cytosol] + H+ [cytosol] | several | - | - | -
6BHGLZtepp: beta-glucuronidase reaction product export 6-beta-OH-gliclazide, periplasmatic | 6-beta-OH-gliclazide [cytosol] => 6-beta-OH-gliclazide [periplasm] | several | - | - | -
6BHGLZtex: 6-beta-OH-gliclazide diffusion extracellular to periplasm | 6-beta-OH-gliclazide [extracellular space] <=> 6-beta-OH-gliclazide [periplasm] | several | - | - | -
6OHFVSGLUtex: 6-hydroxy-fluvastatin-glucuronide diffusion extracellular to periplasm | 6-hydroxy-fluvastatin-glucuronide [extracellular space] <=> 6-hydroxy-fluvastatin-glucuronide [periplasm] | several | - | - | -
6OHFVSGLUt2pp: Glucuronate transport in via proton symport 6-hydroxy-fluvastatin-glucuronide, periplasmatic | 6-hydroxy-fluvastatin-glucuronide [periplasm] + H+ [periplasm] => 6-hydroxy-fluvastatin-glucuronide [cytosol] + H+ [cytosol] | several | - | - | -
6OHFVStepp: beta-glucuronidase reaction product export 6-hydroxy-fluvastatin, periplasmatic | 6-hydroxy-fluvastatin [cytosol] => 6-hydroxy-fluvastatin [periplasm] | several | - | - | -
6OHFVStex: 6-hydroxy-fluvastatin diffusion extracellular to periplasm | 6-hydroxy-fluvastatin [extracellular space] <=> 6-hydroxy-fluvastatin [periplasm] | several | - | - | -
7BHGLZGLCtex: 7-beta-OH-gliclazide-glucuronide diffusion extracellular to periplasm | 7-beta-OH-gliclazide-glucuronide [extracellular space] <=> 7-beta-OH-gliclazide-glucuronide [periplasm] | several | - | - | -
7BHGLZGLCt2pp: Glucuronate transport in via proton symport (in),7-beta-OH-gliclazide-glucuronide, periplasmatic | 7-beta-OH-gliclazide-glucuronide [periplasm] + H+ [periplasm] => 7-beta-OH-gliclazide-glucuronide [cytosol] + H+ [cytosol] | several | - | - | -
7BHGLZtepp: beta-glucuronidase reaction product export,7-beta-OH-gliclazide, periplasmatic | 7-beta-OH-gliclazide [cytosol] => 7-beta-OH-gliclazide [periplasm] | several | - | - | -
7BHGLZtex: 7-beta-OH-gliclazide diffusion extracellular to periplasm | 7-beta-OH-gliclazide [extracellular space] <=> 7-beta-OH-gliclazide [periplasm] | several | - | - | -
7DHCDCHOLtex: 7-Dehydrochenodeoxycholate diffusion extracellular to periplasm | 7-Dehydrochenodeoxycholate [extracellular space] <=> 7-Dehydrochenodeoxycholate [periplasm] | several | - | - | -
7OCHOLATEtex: 3alpha,12alpha-Dihydroxy-7-oxo-5beta-cholanate diffusion extracellular to periplasm | 3alpha,12alpha-Dihydroxy-7-oxo-5beta-cholanate [extracellular space] <=> 3alpha,12alpha-Dihydroxy-7-oxo-5beta-cholanate [periplasm] | several | - | - | -
BIACt4pp: Bile acid transport, 7-Dehydrocholate, periplasmatic | 3alpha,12alpha-Dihydroxy-7-oxo-5beta-cholanate [periplasm] + H+ [periplasm] <=> 3alpha,12alpha-Dihydroxy-7-oxo-5beta-cholanate [cytosol] + H+ [cytosol] | several | - | - | -
7OH_EFV_GLCtex: 7-hydroxy-Efavirenz Glucuronide diffusion extracellular to periplasm | 7-hydroxy-Efavirenz Glucuronide [extracellular space] <=> 7-hydroxy-Efavirenz Glucuronide [periplasm] | several | - | - | -
7OH_EFV_GLCt2pp: Glucuronate transport in via proton symport 7-hydroxy-Efavirenz Glucuronide, periplasmatic | 7-hydroxy-Efavirenz Glucuronide [periplasm] + H+ [periplasm] => 7-hydroxy-Efavirenz Glucuronide [cytosol] + H+ [cytosol] | several | - | - | -
7OH_EFVtepp: beta-glucuronidase reaction product export 7-hydroxy-Efavirenz, periplasmatic | 7-hydroxy-Efavirenz [cytosol] => 7-hydroxy-Efavirenz [periplasm] | several | - | - | -
7OH_EFVtex: 7-hydroxy-Efavirenz diffusion extracellular to periplasm | 7-hydroxy-Efavirenz [extracellular space] <=> 7-hydroxy-Efavirenz [periplasm] | several | - | - | -
814DIOH_EFV_GLCtex: 8,14-Dihydroxyefavirenz Glucuronide diffusion extracellular to periplasm | 8,14-Dihydroxyefavirenz Glucuronide [extracellular space] <=> 8,14-Dihydroxyefavirenz Glucuronide [periplasm] | several | - | - | -
814DIOH_EFV_GLCt2pp: Glucuronate transport in via proton symport 8 14-Dihydroxyefavirenz Glucuronide, periplasmatic | 8,14-Dihydroxyefavirenz Glucuronide [periplasm] + H+ [periplasm] => 8,14-Dihydroxyefavirenz Glucuronide [cytosol] + H+ [cytosol] | several | - | - | -
814DIOH_EFVtepp: beta-glucuronidase reaction product export 8 14-Dihydroxyefavirenz, periplasmatic | 8,14-Dihydroxyefavirenz [cytosol] => 8,14-Dihydroxyefavirenz [periplasm] | several | - | - | -
814DIOH_EFVtex: 8,14-Dihydroxyefavirenz diffusion extracellular to periplasm | 8,14-Dihydroxyefavirenz [extracellular space] <=> 8,14-Dihydroxyefavirenz [periplasm] | several | - | - | -
8OH_EFV_GLCtex: 8-hydroxy-Efavirenz Glucuronide diffusion extracellular to periplasm | 8-hydroxy-Efavirenz Glucuronide [extracellular space] <=> 8-hydroxy-Efavirenz Glucuronide [periplasm] | several | - | - | -
8OH_EFV_GLCt2pp: Glucuronate transport in via proton symport 8-hydroxy-Efavirenz Glucuronide, periplasmatic | 8-hydroxy-Efavirenz Glucuronide [periplasm] + H+ [periplasm] => 8-hydroxy-Efavirenz Glucuronide [cytosol] + H+ [cytosol] | several | - | - | -
8OH_EFVtepp: beta-glucuronidase reaction product export 8-hydroxy-Efavirenz, periplasmatic | 8-hydroxy-Efavirenz [cytosol] => 8-hydroxy-Efavirenz [periplasm] | several | - | - | -
8OH_EFVtex: 8-hydroxy-Efavirenz diffusion extracellular to periplasm | 8-hydroxy-Efavirenz [extracellular space] <=> 8-hydroxy-Efavirenz [periplasm] | several | - | - | -
AC5ASAppp: N-Acetyl-5-Aminosalicylic Acid permease, periplasmatic | N-Acetyl-5-Aminosalicylic Acid [cytosol] <=> N-Acetyl-5-Aminosalicylic Acid [periplasm] | several | - | - | -
AC5ASAtex: N-Acetyl-5-Aminosalicylic Acid diffusion extracellular to periplasm | N-Acetyl-5-Aminosalicylic Acid [extracellular space] <=> N-Acetyl-5-Aminosalicylic Acid [periplasm] | several | - | - | -
ACACtex: acetoacetate diffusion extracellular to periplasm | Acetoacetate [extracellular space] <=> Acetoacetate [periplasm] | several | - | - | -
ACACt2pp: Acetoacetate Transport via Proton Symport, periplasmatic | Acetoacetate [periplasm] + H+ [periplasm] <=> Acetoacetate [cytosol] + H+ [cytosol] | several | - | - | -
ACALDtex: acetaldehyde diffusion extracellular to periplasm | Acetaldehyde [extracellular space] <=> Acetaldehyde [periplasm] | several | - | - | -
ACALDtpp: Acetaldehyde Reversible Transport, periplasmatic | Acetaldehyde [periplasm] <=> Acetaldehyde [cytosol] | several | - | - | -
ACGAMtex: N-acetyl-D-glucosamine diffusion extracellular to periplasm | N-acetyl-D-glucosamine [extracellular space] <=> N-acetyl-D-glucosamine [periplasm] | several | - | - | -
ACGAptspp: N-Acetyl-D-glucosamine transport via PEP:Pyr PTS, periplasmatic | N-acetyl-D-glucosamine [periplasm] + Phosphoenolpyruvate [cytosol] => N-acetyl-D-glucosamine 6-phosphate(2-) [cytosol] + Pyruvate [cytosol] | several | - | - | -
ACISNZDppp: N-Acetylisoniazid permease, periplasmatic | N-Acetylisoniazid [cytosol] <=> N-Acetylisoniazid [periplasm] | several | - | - | -
ACISNZDtex: N-Acetylisoniazid diffusion extracellular to periplasm | N-Acetylisoniazid [extracellular space] <=> N-Acetylisoniazid [periplasm] | several | - | - | -
ACMPGLUtex: Acetaminophen glucuronide diffusion extracellular to periplasm | Acetaminophen glucuronide [extracellular space] <=> Acetaminophen glucuronide [periplasm] | several | - | - | -
ACMPGLUt2pp: Glucuronate transport in via proton symport Acetaminophen glucuronide, periplasmatic | Acetaminophen glucuronide [periplasm] + H+ [periplasm] => Acetaminophen glucuronide [cytosol] + H+ [cytosol] | several | - | - | -
ACMP_GLCtex: Acetaminophen Glucuronide diffusion extracellular to periplasm | Acetaminophen Glucuronide [extracellular space] <=> Acetaminophen Glucuronide [periplasm] | several | - | - | -
ACMP_GLCt2pp: Glucuronate transport in via proton symport Acetaminophen Glucuronide, periplasmatic | Acetaminophen Glucuronide [periplasm] + H+ [periplasm] => Acetaminophen Glucuronide [cytosol] + H+ [cytosol] | several | - | - | -
ACMPtepp: beta-glucuronidase reaction product export Acetaminophen, periplasmatic | acetaminophen/ paracetamol [cytosol] => acetaminophen/ paracetamol [periplasm] | several | - | - | -
ACMPtex: acetaminophen/ paracetamol diffusion extracellular to periplasm | acetaminophen/ paracetamol [extracellular space] <=> acetaminophen/ paracetamol [periplasm] | several | - | - | -
AC_AMN_B_GLY_GLCtex: Acetyl 4-Aminobenzoylglycine Glucuronide diffusion extracellular to periplasm | Acetyl 4-Aminobenzoylglycine Glucuronide [extracellular space] <=> Acetyl 4-Aminobenzoylglycine Glucuronide [periplasm] | several | - | - | -
AC_AMN_B_GLY_GLCt2pp: Glucuronate transport in via proton symport Acetyl 4-Aminobenzoylglycine Glucuronide, periplasmatic | Acetyl 4-Aminobenzoylglycine Glucuronide [periplasm] + H+ [periplasm] => Acetyl 4-Aminobenzoylglycine Glucuronide [cytosol] + H+ [cytosol] | several | - | - | -
AC_AMN_B_GLYtepp: beta-glucuronidase reaction product export Acetyl 4-Aminobenzoylglycine, periplasmatic | Acetyl 4-Aminobenzoylglycine [cytosol] => Acetyl 4-Aminobenzoylglycine [periplasm] | several | - | - | -
AC_AMN_B_GLYtex: Acetyl 4-Aminobenzoylglycine diffusion extracellular to periplasm | Acetyl 4-Aminobenzoylglycine [extracellular space] <=> Acetyl 4-Aminobenzoylglycine [periplasm] | several | - | - | -
ACtex: acetate diffusion extracellular to periplasm | Acetate [extracellular space] <=> Acetate [periplasm] | several | - | - | -
ACtrpp: acetate transporter, periplasmatic | Acetate [periplasm] <=> Acetate [cytosol] | several | - | - | -
ADNtex: Adenosine diffusion extracellular to periplasm | Adenosine [extracellular space] <=> Adenosine [periplasm] | several | - | - | -
ADNCNT3tcpp: Adenosine Transport Cnt3, periplasmatic | Adenosine [periplasm] + H+ [periplasm] <=> Adenosine [cytosol] + H+ [cytosol] | several | - | - | -
ADOCBLtex: Adenosylcobalamin diffusion extracellular to periplasm | Adenosylcobalamin [extracellular space] <=> Adenosylcobalamin [periplasm] | several | - | - | -
ADOCBLabcpp: Adenosylcobalamin transport via ABC system, periplasmatic | Adenosylcobalamin [periplasm] + ATP [cytosol] + H2O [cytosol] => Adenosylcobalamin [cytosol] + ADP [cytosol] + H+ [cytosol] + phosphate [cytosol] | several | - | - | -
CBLTDepp: Release of B12 by SIMPle Diffusion, periplasmatic | Adenosylcobalamin [cytosol] => Adenosylcobalamin [periplasm] | several | - | - | -
AKGtex: 2-Oxoglutarate diffusion extracellular to periplasm | 2-Oxoglutarate [extracellular space] <=> 2-Oxoglutarate [periplasm] | several | - | - | -
AKGt2rpp: 2-oxoglutarate reversible transport via symport, periplasmatic | 2-Oxoglutarate [periplasm] + H+ [periplasm] <=> 2-Oxoglutarate [cytosol] + H+ [cytosol] | several | - | - | -